AGORA2 Dorea sp D27: Cell wall biosynthesis
Organism: Dorea sp D27
49 reactions and 27 genes.

1. N-Acetyl-D-glucosamine(anhydrous)N-Acetylmuramyl-tripeptide amidase
   N-Acetyl-D-glucosamine(anhydrous)N-Acetylmuramyl-tripeptide + H2O → L-alanine-D-glutamate-meso-2,6-diaminoheptanedioate + N-Acetyl-D-glucosamine(anhydrous)N-Acetylmuramic acid  (cytosol)
   Genes: HMPREF0980_RS14305 or HMPREF0980_RS09970 or HMPREF0980_RS14480 or HMPREF0980_RS06910

2. N-Acetyl-D-glucosamine(anhydrous)N-Acetylmuramyl-tetrapeptide amidase
   N-Acetyl-D-glucosamine(anhydrous)N-Acetylmuramyl-tetrapeptide + H2O → L-alanine-D-glutamate-meso-2,6-diaminoheptanedioate-D-alanine + N-Acetyl-D-glucosamine(anhydrous)N-Acetylmuramic acid  (cytosol)
   Genes: HMPREF0980_RS14305 or HMPREF0980_RS06910 or HMPREF0980_RS14480 or HMPREF0980_RS09970

3. anhydrous-N-Acetylmuramyl-tripeptide amidase
   1,6-anhydrous-N-Acetylmuramyl-tripeptide + H2O → L-alanine-D-glutamate-meso-2,6-diaminoheptanedioate + 1,6-anhydrous-N-Acetylmuramate  (cytosol)
   Genes: HMPREF0980_RS14305 or HMPREF0980_RS09970 or HMPREF0980_RS14480 or HMPREF0980_RS06910

4. anhydrous-N-Acetylmuramyl-tetrapeptide amidase
   1,6-anhydrous-N-Acetylmuramyl-tetrapeptide + H2O → L-alanine-D-glutamate-meso-2,6-diaminoheptanedioate-D-alanine + 1,6-anhydrous-N-Acetylmuramate  (cytosol)
   Genes: HMPREF0980_RS14305 or HMPREF0980_RS14480 or HMPREF0980_RS09970 or HMPREF0980_RS06910

5. CDP-glycerol polyglycerophosphate glycerophosphotransferase
   N-Acetyl-beta-D-mannosaminyl-1,4-N-acetyl-D- glucosaminyldiphosphoundecaprenol + 45 CDPglycerol ⇌ 45 CMP + 45 H+ + Prenol-45n teichoic acid  (cytosol)
   Genes: HMPREF0980_RS03575

6. D-alanine-polyphosphoribitol ligase
   45 D-alanine + 45 ATP + Prenol-45n teichoic acid → 45 AMP + 45 H2O + 45 Diphosphate + Prenol-45n teichoic acid-alanine substituted  (cytosol)

7. Teichoic acid D-alanine substituted export
   Peptidoglycan polymer (n-1 subunits) + Prenol-45n teichoic acid-alanine substituted ⇌ glycerol teichoic acid (n=45), linked, D-ala substituted + Undecaprenyl phosphate  (cytosol)
   Genes: HMPREF0980_RS03005

8. UDP-N-acetylglucosamine:undecaprenylphosphate N-acetylglucosamine -1-phosphate transferase, EC 2.7.8.33
   UDP-N-acetyl-alpha-D-glucosamine(2-) + Undecaprenyl phosphate → UMP + Undecaprenyl diphospho N-acetyl-glucosamine  (cytosol)

9. Minor teichoic acid synthesis (n=30)
   H2O + 30 UDP-N-acetyl-D-galactosamine(2-) + 30 UDPglucose ⇌ minor teichoic acid (acetylgalactosamine glucose phosphate, n=30) + 30 UDP + 30 UMP  (cytosol)

10. phospho-N-acetylmuramoyl-pentapeptide-transferase (gamma-glutamate), EC 2.7.8.13
   UDP-N-acetylmuramoyl-L-alanyl-gamma-D-glutamyl-L-lysyl-D-alanyl-D-alanine + Undecaprenyl phosphate → Undecaprenyl-diphospho-N-acetylmuramoyl-L-alanyl-gamma-D-glutamyl-L-lysyl-D-alanyl-D-alanine + UMP  (cytosol)
   Genes: HMPREF0980_RS02600

11. UDP-N-acetylglucosamine-N-acetylmuramyl-(pentapeptide)pyrophosphoryl-undecaprenol N-acetylglucosamine transferase, EC 2.4.1.227
   Undecaprenyl-diphospho-N-acetylmuramoyl-L-alanyl-gamma-D-glutamyl-L-lysyl-D-alanyl-D-alanine + UDP-N-acetyl-alpha-D-glucosamine(2-) → H+ + Undecaprenyl-diphospho-N-acetylmuramoyl-(N-acetylglucosamine)-L-alanyl-gamma-D-glutamyl-L-lysyl-D-alanyl-D-alanine + UDP  (cytosol)
   Genes: HMPREF0980_RS07005

12. glutamine synthetase (uaaGgla), EC 6.3.1.2
   ATP + Ammonium + Undecaprenyl-diphospho-N-acetylmuramoyl-(N-acetylglucosamine)-L-alanyl-gamma-D-glutamyl-L-lysyl-D-alanyl-D-alanine → ADP + H+ + phosphate + Undecaprenyl-diphospho-N-acetylmuramoyl-(N-acetylglucosamine)-L-alanyl-D-isoglutaminyl-L-lysyl-D-alanyl-D-alanine  (cytosol)
   Genes: HMPREF0980_RS10790

13. phospho-N-acetylmuramoyl-pentapeptide-transferase (meso-2,6-diaminopimelate), EC 2.7.8.13
   Undecaprenyl phosphate + UDP-N-acetylmuramoyl-L-alanyl-D-glutamyl-meso-2,6-diaminopimeloyl-D-alanyl-D-alanine → Undecaprenyl-diphospho-N-acetylmuramoyl-L-alanyl-D-glutamyl-meso-2,6-diaminopimeloyl-D-alanyl-D-alanine + UMP  (cytosol)
   Genes: HMPREF0980_RS02600

14. UDP-N-acetylglucosamine-N-acetylmuramyl-(pentapeptide)pyrophosphoryl-undecaprenol N-acetylglucosamine transferase, EC 2.4.1.227
   UDP-N-acetyl-alpha-D-glucosamine(2-) + Undecaprenyl-diphospho-N-acetylmuramoyl-L-alanyl-D-glutamyl-meso-2,6-diaminopimeloyl-D-alanyl-D-alanine → H+ + Undecaprenyl-diphospho-N-acetylmuramoyl-(N-acetylglucosamine)-L-ala-D-glu-meso-2,6-diaminopimeloyl-D-ala-D-ala + UDP  (cytosol)
   Genes: HMPREF0980_RS07005

15. glutamine synthetase (uaagmda), EC 6.3.1.2
   ATP + Ammonium + Undecaprenyl-diphospho-N-acetylmuramoyl-(N-acetylglucosamine)-L-ala-D-glu-meso-2,6-diaminopimeloyl-D-ala-D-ala → ADP + H+ + phosphate + Undecaprenyl-diphospho-N-acetylmuramoyl-(N-acetylglucosamine)-L-alanyl-D-glutaminyl-meso-2,6-diaminopimeloyl-D-alanyl-D-alanine  (cytosol)
   Genes: HMPREF0980_RS10790

16. Peptidoglycan subunit synthesis
   Peptidoglycan polymer (n-1 subunits) + H+ + Undecaprenyl-diphospho-N-acetylmuramoyl-(N-acetylglucosamine)-L-ala-D-glu-meso-2,6-diaminopimeloyl-D-ala-D-ala → Peptidoglycan polymer (n subunits) + CO2 + Undecaprenyl diphosphate  (cytosol)
   Genes: HMPREF0980_RS01595

17. undecaprenyl-diphosphatase, EC 3.6.1.27
   H2O + Undecaprenyl diphosphate → H+ + phosphate + Undecaprenyl phosphate  (cytosol)
   Genes: HMPREF0980_RS15585

18. Teichoic acid glucose substituted export
   Peptidoglycan polymer (n-1 subunits) + Prenol-45n teichoic acid-glucose substituted ⇌ glycerol teichoic acid (n=45), linked, glucose substituted + Undecaprenyl phosphate  (cytosol)
   Genes: HMPREF0980_RS03005

19. Teichoic acid unsubstituted export
   Peptidoglycan polymer (n-1 subunits) + Prenol-45n teichoic acid ⇌ glycerol teichoic acid (n=45), linked, unsubstituted + Undecaprenyl phosphate  (cytosol)
   Genes: HMPREF0980_RS03005

20. Polyglycerol-phosphate alpha-glucosyltransferase
   Prenol-45n teichoic acid + 45 UDPglucose ⇌ 45 H+ + Prenol-45n teichoic acid-glucose substituted + 45 UDP  (cytosol)

21. glucosamine-1-phosphate N-acetyltransferase, EC 2.3.1.157
   Acetyl-CoA + D-Glucosamine 1-phosphate → N-Acetyl-D-glucosamine 1-phosphate + CoA + H+  (cytosol)
   Genes: HMPREF0980_RS04305

22. glutamine synthetase (uaaAgld), EC 6.3.1.2
   ATP + Ammonium + Undecaprenyl-diphospho-N-acetylmuramoyl-(N-acetylglucosamine)-L-alanyl-D-glutamyl-L-lysyl-D-alanyl-D-alanine → ADP + H+ + phosphate + Undecaprenyl-diphospho-N-acetylmuramoyl-(N-acetylglucosamine)-L-alanyl-D-glutaminyl-L-lysyl-D-alanyl-D-alanine  (cytosol)
   Genes: HMPREF0980_RS10790

23. murein D,D-carboxypeptidase (murein5px4p) (periplasm)
   H2O + two disacharide linked murein units, pentapeptide crosslinked tetrapeptide (A2pm->D-ala) (middle of chain) ⇌ D-alanine + two disacharide linked murein units, tetrapeptide corsslinked tetrapeptide (A2pm->D-ala) (middle of chain)  (cytosol)
   Genes: HMPREF0980_RS01400 or HMPREF0980_RS05660 or HMPREF0980_RS01790 or HMPREF0980_RS04975 or HMPREF0980_RS05630 or HMPREF0980_RS06825

24. murein D,D-carboxypeptidase (murein5p4p) (periplasm)
   H2O + two linked disacharide pentapeptide and tetrapeptide murein units (uncrosslinked, middle of chain) ⇌ D-alanine + two linked disacharide tetrapeptide murein units (uncrosslinked, middle of chain)  (cytosol)
   Genes: HMPREF0980_RS06825 or HMPREF0980_RS05630 or HMPREF0980_RS05660 or HMPREF0980_RS01790 or HMPREF0980_RS04975 or HMPREF0980_RS01400

25. Stearoyl-lipoteichoic acid synthesis n=24 unlinked D-alanine substituted
   24 D-alanine + 24 ATP + Stearoyllipoteichoic acid (n=24), linked, unsubstituted → 24 AMP + 24 H2O + 24 Diphosphate + Stearoyllipoteichoic acid (n=24), linked, D-alanine substituted  (cytosol)

26. murein D,D-endopeptidase (murein4px4p) (periplasm)
   H2O + two disacharide linked murein units, tetrapeptide corsslinked tetrapeptide (A2pm->D-ala) (middle of chain) ⇌ two linked disacharide tetrapeptide murein units (uncrosslinked, middle of chain)  (cytosol)
   Genes: HMPREF0980_RS01400 or HMPREF0980_RS04975 or HMPREF0980_RS01790 or HMPREF0980_RS05660 or HMPREF0980_RS05630 or HMPREF0980_RS06825

27. murein D,D-endopeptidase (murein4px4px4p) (periplasm)
   H2O + three disacharide linked murein units (tetrapeptide crosslinked tetrapeptide (A2pm->D-ala) & tetrapeptide corsslinked tetrapepti... <Preview truncated at 128 characters> ⇌ three disacharide linked murein units (tetrapeptide crosslinked tetrapeptide (A2pm->D-ala), one uncrosslinked tetrapaptide) (mid... <Preview truncated at 128 characters>  (cytosol)
   Genes: HMPREF0980_RS01400 or HMPREF0980_RS01790 or HMPREF0980_RS05660 or HMPREF0980_RS04975 or HMPREF0980_RS05630 or HMPREF0980_RS06825

28. phosphoglucosamine mutase, EC 5.4.2.10
   D-Glucosamine 1-phosphate ⇌ D-Glucosamine 6-phosphate  (cytosol)
   Genes: HMPREF0980_RS17600 or HMPREF0980_RS16980

29. Stearoyl-UDP-glucosyltransferase monoglucosyl
   1,2-Diacyl-sn-glycerol (dioctadecanoyl, n-C18:0) + UDPglucose → H+ + Monoglucosyl-1,2 distearoylglycerol + UDP  (cytosol)

30. Stearoyl-UDP-glucosyltransferase diglucosyl
   Monoglucosyl-1,2 distearoylglycerol + UDPglucose → Diglucosyl-1,2 distearoylglycerol + H+ + UDP  (cytosol)

31. stearoyl-lipoteichoic acid synthesis (n=24), linked, unsubstituted, EC 2.7.8.12
   24 CDPglycerol + Diglucosyl-1,2 distearoylglycerol ⇌ 24 CMP + 24 H+ + Stearoyllipoteichoic acid (n=24), linked, unsubstituted  (cytosol)
   Genes: HMPREF0980_RS03575

32. Stearoyl-lipoteichoic acsd synthesis n=24 linked glucose substituted
   Stearoyllipoteichoic acid (n=24), linked, unsubstituted + 24 UDPglucose ⇌ 24 H+ + Stearoyllipoteichoic acid (n=24), linked, glucose substituted + 24 UDP  (cytosol)

33. stearoyl-lipoteichoic acid synthesis (n=24), linked, N-acetylglucosamine substituted, EC 2.7.8.-
   Stearoyllipoteichoic acid (n=24), linked, unsubstituted + 24 UDP-N-acetyl-alpha-D-glucosamine(2-) ⇌ 24 H+ + Stearoyllipoteichoic acid (n=24), linked, N-acetyl-D-glucosamine + 24 UDP  (cytosol)

34. dTDP-6-deoxy-L-mannose:NADP+ 4-oxidoreductase
   GDP-L-rhamnose + NADP+ ⇌ GDP-4-oxo-L-rhamnose + H+ + NADPH  (cytosol)
   Genes: HMPREF0980_RS04695

35. myristoyl-lipoteichoic acid synthesis (n=24), linked, unsubstituted, EC 2.7.8.12
   24 CDPglycerol + Diglucosyl-1,2 dimyristoylglycerol ⇌ 24 CMP + 24 H+ + Myristoyllipoteichoic acid (n=24), linked, unsubstituted  (cytosol)
   Genes: HMPREF0980_RS03575

36. palmitoyl-lipoteichoic acid synthesis (n=24), linked, unsubstituted, EC 2.7.8.12
   24 CDPglycerol + Diglucosyl-1,2 dipalmitoylglycerol ⇌ 24 CMP + 24 H+ + Palmitoyllipoteichoic acid (n=24), linked, unsubstituted  (cytosol)
   Genes: HMPREF0980_RS03575

37. anteisopentadecanoyl-lipoteichoic acid synthesis (n=24), linked, unsubstituted, EC 2.7.8.12
   24 CDPglycerol + Diglucosyl-1,2 dianteisopentadecanoylglycerol ⇌ Anteisopentadecanoyllipoteichoic acid (n=24), linked, unsubstituted + 24 CMP + 24 H+  (cytosol)
   Genes: HMPREF0980_RS03575

38. anteisoheptadecanoyl-lipoteichoic acid synthesis (n=24), linked, unsubstituted, EC 2.7.8.12
   24 CDPglycerol + Diglucosyl-1,2 dianteisoheptadecanoylglycerol ⇌ Anteisoheptadecanoyllipoteichoic acid (n=24), linked, unsubstituted + 24 CMP + 24 H+  (cytosol)
   Genes: HMPREF0980_RS03575

39. isotetradecanoyl-lipoteichoic acid synthesis (n=24), linked, unsubstituted, EC 2.7.8.12
   24 CDPglycerol + Diglucosyl-1,2 diisotetradecanoylglycerol ⇌ 24 CMP + 24 H+ + Isotetradecanoyllipoteichoic acid (n=24), linked, unsubstituted  (cytosol)
   Genes: HMPREF0980_RS03575

40. isopentadecanoyl-lipoteichoic acid synthesis (n=24), linked, unsubstituted, EC 2.7.8.12
   24 CDPglycerol + Diglucosyl-1,2 diisopentadecanoylglycerol ⇌ 24 CMP + 24 H+ + Isopentadecanoyllipoteichoic acid (n=24), linked, unsubstituted  (cytosol)
   Genes: HMPREF0980_RS03575

41. isohexadecanoyl-lipoteichoic acid synthesis (n=24), linked, unsubstituted, EC 2.7.8.12
   24 CDPglycerol + Diglucosyl-1,2 diisohexadecanoylglycerol ⇌ 24 CMP + 24 H+ + Isohexadecanoyllipoteichoic acid (n=24), linked, unsubstituted  (cytosol)
   Genes: HMPREF0980_RS03575

42. isoheptadecanoyl-lipoteichoic acid synthesis (n=24), linked, unsubstituted, EC 2.7.8.12
   24 CDPglycerol + Diglucosyl-1,2 diisoheptadecanoylglycerol ⇌ 24 CMP + 24 H+ + Isoheptadecanoyllipoteichoic acid (n=24), linked, unsubstituted  (cytosol)
   Genes: HMPREF0980_RS03575

43. UDP-N-acetylmuramoyl-L-alanyl-D-glutamyl-L-lysine:alanyl-D-alanine
   D-Alanyl-D-alanine + ATP + UDP-N-acetylmuramoyl-L-alanyl-gamma-D-glutamyl-L-lysine ⇌ ADP + H+ + phosphate + UDP-N-acetylmuramoyl-L-alanyl-gamma-D-glutamyl-L-lysyl-D-alanyl-D-alanine  (cytosol)
   Genes: HMPREF0980_RS14635

44. UDP-N-acetylenolpyruvoylglucosamine reductase, EC 1.1.1.158
   H+ + NADPH + UDP-N-acetyl-3-O-(1-carboxyvinyl)-D-glucosamine → NADP+ + UDP-N-acetylmuramate  (cytosol)
   Genes: HMPREF0980_RS09995

45. UDP-N-acetylmuramoyl-L-alanine synthetase, EC 6.3.2.8
   L-alanine + ATP + UDP-N-acetylmuramate → ADP + H+ + phosphate + UDP-N-acetylmuramoyl-L-alanine  (cytosol)
   Genes: HMPREF0980_RS17650

46. UDP-N-acetylmuramoyl-L-alanyl-D-glutamate synthetase, EC 6.3.2.9
   ATP + D-Glutamate + UDP-N-acetylmuramoyl-L-alanine → ADP + H+ + phosphate + UDP-N-acetylmuramoyl-L-alanyl-D-glutamate  (cytosol)
   Genes: HMPREF0980_RS02605

47. UDP-N-acetylmuramoyl-L-alanyl-D-glutamyl-meso-2,6-diaminopimelate synthetase, EC 6.3.2.13
   meso-2,6-Diaminoheptanedioate + ATP + UDP-N-acetylmuramoyl-L-alanyl-D-glutamate → ADP + H+ + phosphate + UDP-N-acetylmuramoyl-L-alanyl-D-gamma-glutamyl-meso-2,6-diaminopimelate  (cytosol)
   Genes: HMPREF0980_RS00145

48. UDP-N-acetylmuramoyl-L-alanyl-D-glutamyl-meso-2,6-diaminopimeloyl-D-alanyl-D-alanine synthetase, EC 6.3.2.15
   D-Alanyl-D-alanine + ATP + UDP-N-acetylmuramoyl-L-alanyl-D-gamma-glutamyl-meso-2,6-diaminopimelate → ADP + H+ + phosphate + UDP-N-acetylmuramoyl-L-alanyl-D-glutamyl-meso-2,6-diaminopimeloyl-D-alanyl-D-alanine  (cytosol)
   Genes: HMPREF0980_RS14635

49. UDP-N-acetylmuramoyl-L-alanyl-D-gamma-glutamyl-meso-2,6-diaminopimelate-D-alanine L,D-carboxypeptidase
   H2O + UDP-N-acetylmuramoyl-L-alanyl-D-gamma-glutamyl-meso-2,6-diaminopimelate-D-alanine → D-alanine + UDP-N-acetylmuramoyl-L-alanyl-D-gamma-glutamyl-meso-2,6-diaminopimelate  (cytosol)
   Genes: HMPREF0980_RS03985

Genes: HMPREF0980_RS14305, HMPREF0980_RS09970, HMPREF0980_RS14480, HMPREF0980_RS06910, HMPREF0980_RS03575, HMPREF0980_RS04305, HMPREF0980_RS10790, HMPREF0980_RS01400, HMPREF0980_RS05660, HMPREF0980_RS01790, HMPREF0980_RS04975, HMPREF0980_RS05630, HMPREF0980_RS06825, HMPREF0980_RS02600, HMPREF0980_RS01595, HMPREF0980_RS17600, HMPREF0980_RS16980, HMPREF0980_RS04695, HMPREF0980_RS03005, HMPREF0980_RS00145, HMPREF0980_RS14635, HMPREF0980_RS07005, HMPREF0980_RS02605, HMPREF0980_RS17650, HMPREF0980_RS09995, HMPREF0980_RS15585, HMPREF0980_RS03985